One subsystem of SRR9205807.asm1 (Gibbons-Lab/2021_microbiome_course_data), a genome-scale metabolic model of an organism or community that the file does not name: 23 reactions and 26 genes.
The model file names no subsystems; reactions are grouped by the subsystem or pathway that their identifiers have in BiGG, VMH, KEGG or MetaCyc, so a group may be only a fragment of its pathway.

- ATP [cytosol] + Calcium [extracellular space] + H2O [cytosol] => ADP [cytosol] + Calcium [cytosol] + H+ [cytosol] + Phosphate [cytosol]. Calcium transport via ABC system (EC 3.6.3.8), encoded by k141_2_202.
- 2 H+ [cytosol] + 0.5 O2 [cytosol] + Ubiquinol-8 [cytosol] => H2O [cytosol] + 2 H+ [extracellular space] + Ubiquinone-8 [cytosol]. Cytochrome oxidase bd (ubiquinol-8: 2 protons), encoded by k141_2_133 or k141_40_70.
- 2 H+ [cytosol] + 0.5 O2 [cytosol] + Ubiquinol-8 [cytosol] => H2O [cytosol] + 2 H+ [periplasm] + Ubiquinone-8 [cytosol]. Cytochrome oxidase bd (ubiquinol-8: 2 protons) (periplasm), encoded by k141_2_133 or (k141_2_133 and k141_2_134).
- Glycerol 3-phosphate + Ubiquinone-8 => Dihydroxyacetone phosphate + Ubiquinol-8 in the cytosol. Glycerol-3-phosphate dehydrogenase (ubiquinone-8), encoded by k141_22_10.
- Hydrogen [cytosol] + 2 H+ [cytosol] + Ubiquinone-8 [cytosol] => 2 H+ [periplasm] + Ubiquinol-8 [cytosol]. Hydrogenase (ubiquinone-8: 2 protons) (periplasm), encoded by k141_62_439.
- L-Lactate + Ubiquinone-8 => Pyruvate + Ubiquinol-8 in the cytosol. L-Lactate dehydrogenase (ubiquinone) (EC 1.1.2.3), encoded by k141_26_24 and k141_26_25.
- 4 H+ [cytosol] + NADH [cytosol] + Ubiquinone-8 [cytosol] => 3 H+ [periplasm] + NAD+ [cytosol] + Ubiquinol-8 [cytosol]. NADH dehydrogenase (ubiquinone-8 & 3 protons) (periplasm) (EC 1.6.5.3), encoded by (k141_62_438 and k141_62_439 and k141_62_441 and k141_62_444 and k141_62_445 and k141_62_447) or (k141_62_438 and k141_62_439 and k141_62_440 and k141_62_441 and k141_62_443 and k141_62_444 and k141_62_445) or (k141_62_438 and k141_62_439 and k141_62_440 and k141_62_441 and k141_62_443 and k141_62_444 and k141_62_445 and k141_62_447).
- 2-Demethylmenaquinone 8 [cytosol] + 4 H+ [cytosol] + NADH [cytosol] => 2-Demethylmenaquinol 8 [cytosol] + 3 H+ [periplasm] + NAD+ [cytosol]. NADH dehydrogenase (demethylmenaquinone-8 & 3 protons) (periplasm) (EC 1.6.5.3), encoded by (k141_62_438 and k141_62_439 and k141_62_440 and k141_62_441 and k141_62_443 and k141_62_444 and k141_62_445) or (k141_62_438 and k141_62_439 and k141_62_440 and k141_62_441 and k141_62_443 and k141_62_444 and k141_62_445 and k141_62_447).
- H+ + NADH + Ubiquinone-8 => NAD+ + Ubiquinol-8 in the cytosol. NADH dehydrogenase (ubiquinone-8 ), encoded by k141_62_447 or (k141_62_439 and k141_62_440 and k141_62_441 and k141_62_443 and k141_62_444 and k141_62_445 and k141_62_446).
- 2-Demethylmenaquinone 8 + H+ + NADH => 2-Demethylmenaquinol 8 + NAD+ in the cytosol. NADH dehydrogenase (demethylmenaquinone-8 & 0 protons), encoded by (k141_62_438 and k141_62_439 and k141_62_440 and k141_62_441 and k141_62_445) or (k141_62_439 and k141_62_440 and k141_62_441 and k141_62_443 and k141_62_444 and k141_62_445 and k141_62_446).
- NAD+ + NADPH => NADH + NADP+ in the cytosol. NAD transhydrogenase (EC 1.6.1.1, 1.6.1.2, 1.6.1.3), encoded by k141_58_228.
- 2 O2 + Ubiquinol-8 => 2 H+ + 2 Superoxide anion + Ubiquinone-8 in the cytosol. Quinol monooxygenase (Ubiquinol-8), no gene assigned.
- FADH2 + Ubiquinone-8 => FAD + Ubiquinol-8 in the cytosol. Succinate dehyrdogenase, encoded by k141_40_155.
- Ubiquinone-8 + Succinate => Fumarate + Ubiquinol-8 in the cytosol. Succinate dehydrogenase (irreversible), encoded by k141_62_357 or (k141_2_94 and k141_62_357).
- 2 H+ [periplasm] + NADH [cytosol] + NADP+ [cytosol] => 2 H+ [cytosol] + NAD+ [cytosol] + NADPH [cytosol]. NAD(P) transhydrogenase (periplasm) (EC 1.6.1.1), encoded by k141_58_228.
- H+ + NADPH + Oxidized thioredoxin => NADP+ + Reduced thioredoxin in the cytosol. Thioredoxin reductase (NADPH) (EC 1.6.4.5, 1.8.1.9), encoded by k141_40_197 or k141_58_36 or k141_62_120 or k141_62_318 or (k141_58_36 and k141_62_318).
- 2 H+ [cytosol] + Menaquinol 8 [cytosol] + 0.5 O2 [cytosol] => H2O [cytosol] + 2 H+ [periplasm] + Menaquinone 8 [cytosol]. Cytochrome oxidase bd (menaquinol-8: 2 protons) (periplasm), encoded by (k141_2_133 and k141_2_134) or (k141_25_11 and k141_2_133 and k141_2_134).
- Glycerol 3-phosphate + Menaquinone 8 => Dihydroxyacetone phosphate + Menaquinol 8 in the cytosol. Glycerol-3-phosphate dehydrogenase (menaquinone-8), encoded by k141_22_10.
- Menaquinol 8 [cytosol] + Trithionate [periplasm] => 4 H+ [cytosol] + Menaquinone 8 [cytosol] + Sulfite [periplasm] + Thiosulfate [periplasm]. Trithionate Reductase, no gene assigned.
- L-Lactate + Menaquinone 8 => Menaquinol 8 + Pyruvate in the cytosol. L-Lactate dehydrogenase (menaquinone) (EC 1.1.2.3), encoded by k141_26_24 and k141_26_25.
- H+ + Menaquinone 8 + NADH => Menaquinol 8 + NAD+ in the cytosol. NADH dehydrogenase (menaquinone-8 & 0 protons), encoded by (k141_62_438 and k141_62_439 and k141_62_440 and k141_62_441 and k141_62_445) or (k141_62_439 and k141_62_440 and k141_62_441 and k141_62_443 and k141_62_444 and k141_62_445 and k141_62_446).
- 4 H+ [cytosol] + Menaquinone 8 [cytosol] + NADH [cytosol] => 3 H+ [periplasm] + Menaquinol 8 [cytosol] + NAD+ [cytosol]. NADH dehydrogenase (menaquinone-8 & 3 protons) (periplasm) (EC 1.6.5.3), encoded by (k141_62_438 and k141_62_439 and k141_62_440 and k141_62_441 and k141_62_443 and k141_62_444 and k141_62_445) or (k141_62_438 and k141_62_439 and k141_62_440 and k141_62_441 and k141_62_443 and k141_62_444 and k141_62_445 and k141_62_447).
- H+ + Menaquinone 8 + NADPH => Menaquinol 8 + NADP+ in the cytosol. NADPH Quinone Reductase (Menaquinone-8), encoded by k141_36_8.

Genes: k141_2_202, k141_2_133, k141_40_70, k141_2_134, k141_25_11, k141_22_10, k141_62_439, k141_26_24, k141_26_25, k141_62_438, k141_62_440, k141_62_441, k141_62_445, k141_62_443, k141_62_444, k141_62_446, k141_62_447, k141_36_8, k141_58_228, k141_40_155, k141_62_357, k141_2_94, k141_40_197, k141_58_36, k141_62_120, k141_62_318

Subsystem: Oxidative Phosphorylation